Urea cycle in Streptococcus sanguinis SK408
Subsystem of AGORA2 Streptococcus sanguinis SK408, a genome-scale metabolic model of Streptococcus sanguinis SK408, version 2.01. It holds 8 reactions and 7 genes.

1. N-acetylglutamate synthase, EC 2.3.1.1
   Acetyl-CoA + L-glutamate → N-acetyl-L-glutamate(2-) + CoA + H+  (cytosol)
   Genes: 888818.3.1088_19_1.peg or 888818.3.1088_19_1.peg
   MetaNetX MNXR30582

2. Acetylornithine deacetylase, reversible, EC 3.5.1.14, 3.5.1.16
   N(2)-acetyl-L-ornithine + H2O ⇌ Acetate + Ornithine  (cytosol)
   Genes: 888818.3.1086_8.peg
   MetaNetX MNXR30607

3. Glycine Amidinotransferase, Cytosolic, EC 2.1.4.1
   L-arginine + Glycine ⇌ guanidinoacetic acid + Ornithine  (cytosol)
   Genes: HMPREF9391_RS00885
   MetaNetX MNXR100312

4. ornithine carbamoyltransferase, EC 2.1.3.3
   Carbamoyl phosphate + Ornithine ⇌ L-citrulline + H+ + phosphate  (cytosol)
   Genes: 888818.3.1105_21.peg
   MetaNetX MNXR51003

5. Ornithine Decarboxylase, EC 4.1.1.17
   H+ + Ornithine → CO2 + Putrescine  (cytosol)
   Genes: HMPREF9391_RS11220 or WP_002899732.1
   Rhea 22967; KEGG R00670; MetaNetX MNXR102209

6. Spermidine Synthase, EC 2.5.1.16
   S-Adenosylmethioninamine + Putrescine → 5-Methylthioadenosine + H+ + Spermidine  (cytosol)
   KEGG R01920; MetaNetX MNXR95860

7. N-acetyl-g-glutamyl-phosphate reductase, EC 1.2.1.38
   2-acetamido-5-oxopentanoate + NADP+ + phosphate ⇌ N-acetyl-L-gamma-glutamyl phosphate(3-) + H+ + NADPH  (cytosol)
   Genes: 888818.3.1087_5.peg
   MetaNetX MNXR571

8. L-Glutamate 5-Semialdehyde Dehydratase (Spontaneous)
   L-Glutamate 5-semialdehyde → 1-Pyrroline-5-carboxylate + H2O + H+  (cytosol)
   Rhea 28237; KEGG R03314; MetaNetX MNXR99897